Pathway: Cobalamin transport and metabolism - Bradyrhizobium genosp. A
KEGG pathway bgea04980
Organism: Bradyrhizobium genosp. A (Prokaryotes > Bacteria > Alphaproteobacteria > Bradyrhizobium)
The steps and any description are KEGG's general ones. This genome's genes are matched to them by orthology.
Only part of this genome's gene assignments is listed here.
Class: Organismal Systems > Digestive system

## Interactions and regulation (reference wiring, genes placed by orthology)
Key: -> activation, -| inhibition, => induced expression, =| repressed expression, --- binding, -+- dissociation, ..> indirect effect, -/- lost interaction, ... state change.
Cobamide coenzyme --- meaB

## Genes
metH (ACP2YP_36090): 5-methyltetrahydrofolate--homocysteine methyltransferase [K00548; EC 2.1.1.13]
meaB (ACP2YP_13610): GTPase [K07588; EC 3.6.5.-]
